Shewanella_sp_A9_bc55_testmultiplegenomes (TheMEMOLab/SalmonMicrobialGenomeAtlas_SMGA): Inositol phosphate metabolism
Organism: an organism or community that the file does not name
3 reactions and 1 gene.

reaction | equation | compartment | EC | gene rule | PMID
Myo-Inositol 1-Phosphatase | H2O + 1D-myo-inositol 1-phosphate(2-) → myo-inositol + phosphate | cytosol | 3.1.3.25 | Shewanella_sp._A9_bc55__testmultiplegenomes.RAST.CDS.4732 | -
Myo-Inositol 3-Phosphatase | H2O + 1D-myo-inositol 3-phosphate(2-) → myo-inositol + phosphate | cytosol | 3.1.3.25 | Shewanella_sp._A9_bc55__testmultiplegenomes.RAST.CDS.4732 | -
Myo-Inositol 4-Phosphatase | H2O + 1D-myo-inositol 4-phosphate(2-) → myo-inositol + phosphate | cytosol | 3.1.3.25 | Shewanella_sp._A9_bc55__testmultiplegenomes.RAST.CDS.4732 | -